One subsystem of MAG1 (Sahak212/metabolic_models), a genome-scale metabolic model of an organism or community that the file does not name: 4 reactions and 2 genes.

- H+ + Pyruvate + TPP → CO2 + 2-Hydroxyethyl-ThPP in the cytosol. pyruvate:thiamin diphosphate acetaldehydetransferase (decarboxylating) (EC 4.1.1.1), encoded by gnl_Prokka_MAG1_2_2293949_2292282.
- TPP + Acetaldehyde ⇌ 2-Hydroxyethyl-ThPP in the cytosol. rxn00544 (EC 4.1.1.1), encoded by gnl_Prokka_MAG1_2_2293955_2292339.
- H+ + Pyruvate → CO2 + Acetaldehyde in the cytosol. pyruvate carboxy-lyase (acetaldehyde-forming) (EC 4.1.1.1), encoded by gnl_Prokka_MAG1_2_2293955_2292339.
- H+ + 4MOP → CO2 + 3-Methylbutanal in the cytosol. 4-Methyl-2-oxopentanoate decarboxylase (EC 4.1.1.1), encoded by gnl_Prokka_MAG1_2_2293955_2292339.

Subsystem: pyruvate fermentation to ethanol II